eciML1515-isozyme (HanhanXioyoge/ECOMAP): Inorganic Ion Transport and Metabolism
Organism: Escherichia coli str. K-12 substr. MG1655
101 reactions and 56 genes.
The model file names no subsystems; reactions are grouped by the subsystem or pathway that their identifiers have in BiGG, VMH, KEGG or MetaCyc, so a group may be only a fragment of its pathway.

1. Silver transport out via proton antiport (AGt3)
   Silver [cytosol] + H+ [extracellular space] + 2.36681 prot_pool [cytosol] → Silver [extracellular space] + H+ [cytosol]
   Genes: cusC and cusB and cusF and cusA

2. Aminoalkylphosphonate N-acetyltransferase (AMPNTAT)
   Acetyl-CoA + Aminomethylphosphonate + 1.00719 prot_pool → 2-N-acetamidomethylphosphonate + Coenzyme A  (cytosol)
   Genes: phnO

3. Aerobactin reductase (ARBTNR1)
   2 Aerobactin + Flavin adenine dinucleotide reduced → 2 Aerobactin minus Fe3 + Flavin adenine dinucleotide oxidized + 2 Fe2+ + 2 H+  (cytosol)

4. Aerobactin secretion (to periplasm) (ARBTNtpp)
   Aerobactin minus Fe3 [cytosol] + H+ [periplasm] → Aerobactin minus Fe3 [periplasm] + H+ [cytosol]

5. Iron (Fe+2) transport out via proton antiport (periplasm) (FE2t3pp)
   Fe2+ [cytosol] + H+ [periplasm] + 0.351784 prot_pool [cytosol] → Fe2+ [periplasm] + H+ [cytosol]
   Genes: fieF

6. Iron (II) transport via ABC system (periplasm) (FE2abcpp)
   ATP [cytosol] + Fe2+ [periplasm] + H2O [cytosol] + 5.28061 prot_pool [cytosol] → ADP [cytosol] + Fe2+ [cytosol] + H+ [cytosol] + Phosphate [cytosol]
   Genes: feoB

7. Iron (II) transport in via proton symport (periplasm) (FE2t2pp)
   Fe2+ [periplasm] + H+ [periplasm] + 0.472158 prot_pool [cytosol] → Fe2+ [cytosol] + H+ [cytosol]
   Genes: mntH

8. Iron (+2) transport in via permease (no H+) (FE2tpp)
   Fe2+ [periplasm] + 0.282959 prot_pool [cytosol] → Fe2+ [cytosol]
   Genes: zupT

9. Aerobactin reductase (ARBTNR2)
   2 Aerobactin + Reduced → 2 Aerobactin minus Fe3 + 2 Fe2+ + FMN + 2 H+  (cytosol)

10. Aerobactin reductase (ARBTNR3)
   2 Aerobactin + Reduced riboflavin → 2 Aerobactin minus Fe3 + 2 Fe2+ + 2 H+ + Riboflavin  (cytosol)

11. Aerobactin Fe-loading reaction (spontaneous) (ARBTNexs)
   Aerobactin minus Fe3 + Iron (Fe3+) → Aerobactin  (extracellular space)

12. Chloride transport out via proton antiport (2:1) (periplasm) (CLt3_2pp)
   2 Chloride [periplasm] + H+ [cytosol] + 0.537917 prot_pool [cytosol] → 2 Chloride [cytosol] + H+ [periplasm]
   Genes: clcA

13. Chloride ion transport in via diffusion (periplasm) (CLtipp)
   Chloride [periplasm] → Chloride [cytosol]
   Genes: clcB

14. Cobalt (Co+2) ABC transporter (periplasm) (COBALT2abcpp)
   ATP [cytosol] + Co2+ [cytosol] + H2O [cytosol] + 10353.4 prot_pool [cytosol] → ADP [cytosol] + Co2+ [periplasm] + H+ [cytosol] + Phosphate [cytosol]
   Genes: zntA

15. Coprogen(Fe(III)) reductase (CPGNR1)
   2 Coprogen + Flavin adenine dinucleotide reduced → 2 Coprogen unloaded (no Fe(III)) + Flavin adenine dinucleotide oxidized + 2 Fe2+ + 2 H+  (cytosol)

16. Coprogen unloaded secretion (CPGNUtpp)
   Coprogen unloaded (no Fe(III)) [cytosol] + H+ [periplasm] → Coprogen unloaded (no Fe(III)) [periplasm] + H+ [cytosol]

17. Coprogen unloaded secretion (extracellular) (CPGNUtex)
   Coprogen unloaded (no Fe(III)) [periplasm] + H+ [periplasm] → Coprogen unloaded (no Fe(III)) [extracellular space] + H+ [cytosol]

18. Coprogen Fe-loading reaction (spontaneaous) (CPGNexs)
   Coprogen unloaded (no Fe(III)) + Iron (Fe3+) → Coprogen  (extracellular space)

19. Coprogen(Fe(III)) reductase (CPGNR2)
   2 Coprogen + Reduced → 2 Coprogen unloaded (no Fe(III)) + 2 Fe2+ + FMN + 2 H+  (cytosol)

20. Coprogen(Fe(III)) reductase (CPGNR3)
   2 Coprogen + Reduced riboflavin → 2 Coprogen unloaded (no Fe(III)) + 2 Fe2+ + 2 H+ + Riboflavin  (cytosol)

21. Copper (Cu +1) ABC transporter (periplasm) (CU1abcpp), EC 3.6.3.54
   ATP [cytosol] + Cu+ [cytosol] + H2O [cytosol] + 0.0638626 prot_pool [cytosol] → ADP [cytosol] + Cu+ [periplasm] + H+ [cytosol] + Phosphate [cytosol]
   Genes: copA

22. Cuprous Oxidase (Cu+1) (CU1Opp), EC 1.16.3
   4 Cu+ [periplasm] + 4 H+ [periplasm] + O2 [periplasm] + 0.00340504 prot_pool [cytosol] → 4 Copper [periplasm] + 2 H2O [periplasm]
   Genes: cueO

23. Copper transport in via permease (no H+) (CU2tpp)
   Copper [periplasm] + 0.282959 prot_pool [cytosol] → Copper [cytosol]
   Genes: zupT

24. Copper (Cu+2) ABC transporter (periplasm) (CU2abcpp), EC 3.6.3.4
   ATP [cytosol] + Copper [cytosol] + H2O [cytosol] + 2.55595 prot_pool [cytosol] → ADP [cytosol] + Copper [periplasm] + H+ [cytosol] + Phosphate [cytosol]
   Genes: zntA

25. Cyanide sulfurtransferase (periplasmic) (CYANSTpp), EC 2.8.1.1
   Hydrogen cyanide [periplasm] + Thiosulfate [periplasm] + 0.0122596 prot_pool [cytosol] → H+ [periplasm] + Sulfite [periplasm] + Thiocyanate [periplasm]
   Genes: pspE

26. 23dhbsz3 Fe III transport via ABC system periplasm (DHBSZ3FEabcpp)
   ATP [cytosol] + 2-3-dihydroxybenzoylserine trimer-Fe-III [periplasm] + H2O [cytosol] + 0.0125488 prot_pool [cytosol] → ADP [cytosol] + 2-3-dihydroxybenzoylserine trimer-Fe-III [cytosol] + H+ [cytosol] + Phosphate [cytosol]
   Genes: fepC and fepG and fepD and fepB

27. Fe(III)-(2,3-dihydroxybenzoylserine)3 reductase via NADPH (FE3DHBZS3R)
   2 2-3-dihydroxybenzoylserine trimer-Fe-III + Nicotinamide adenine dinucleotide phosphate - reduced + 674.834 prot_pool → 2 2-3-dihydroxybenzoylserine trimer + 2 Fe2+ + 3 H+ + Nicotinamide adenine dinucleotide phosphate  (cytosol)
   Genes: nfeF

28. FMNH2-dependent monooxygenase (FDMO), EC 1.14.14.5
   Reduced + Isethionic acid + O2 + 53.9225 prot_pool → FMN + Glycolaldehyde + H2O + H+ + Sulfite  (cytosol)
   Genes: ssuD

29. FMNH2-dependent monooxygenase (methanesulfonate) (FDMO2), EC 1.14.14.34, 1.14.14.5
   Reduced + Methanesulfonate + O2 + 53.9225 prot_pool → Formaldehyde + FMN + H2O + H+ + Sulfite  (cytosol)
   Genes: ssuD

30. FMNH2-dependent monooxygenase (ethanesulfonate) (FDMO3)
   Ethanesulfonate + Reduced + O2 + 53.9225 prot_pool → Acetaldehyde + FMN + H2O + H+ + Sulfite  (cytosol)
   Genes: ssuD

31. FMNH2-dependent monooxygenase (butanesulfonate) (FDMO4), EC 1.14.14.5
   Butanesulfonate + Reduced + O2 + 53.9225 prot_pool → Butanal + FMN + H2O + H+ + Sulfite  (cytosol)
   Genes: ssuD

32. FMNH2-dependent monooxygenase (sulfoacetate) (FDMO6)
   Reduced + O2 + Sulfoacetate + 53.9225 prot_pool → FMN + Glyoxylate + H2O + H+ + Sulfite  (cytosol)
   Genes: ssuD

33. Ferric-dicitrate reductase via nadph (FE3DCITR5)
   2 Fe(III)dicitrate + Nicotinamide adenine dinucleotide phosphate - reduced + 674.834 prot_pool → 4 Citrate + 2 Fe2+ + H+ + Nicotinamide adenine dinucleotide phosphate  (cytosol)
   Genes: nfeF

34. Iron transport from ferric-dicitrate via ABC system (periplasm) (FE3DCITabcpp)
   ATP [cytosol] + Fe(III)dicitrate [periplasm] + H2O [cytosol] + 0.991463 prot_pool [cytosol] → ADP [cytosol] + 2 Citrate [cytosol] + Iron (Fe3+) [cytosol] + H+ [cytosol] + Phosphate [cytosol]
   Genes: fecE and fecD and fecC and fecB

35. Dicitrate Fe(III) binding (spontaneous) (FE3DCITexs)
   2 Citrate + Iron (Fe3+) → Fe(III)dicitrate  (extracellular space)

36. Ferric-dicitrate transport via ABC system (periplasm) (FE3HOXabcpp)
   ATP [cytosol] + Fe(III)hydroxamate [periplasm] + H2O [cytosol] + 9.89017 prot_pool [cytosol] → ADP [cytosol] + Fe(III)hydroxamate [cytosol] + H+ [cytosol] + Phosphate [cytosol]
   Genes: fhuC and fhuD and fhuB

37. Fe(III)hydroxamate reductase (FE3HOXR1)
   Flavin adenine dinucleotide reduced + 2 Fe(III)hydroxamate → Flavin adenine dinucleotide oxidized + 2 Fe2+ + 2 Fe(III)hydoxamate, unloaded + 2 H+  (cytosol)

38. Fe(III)hydroxamate unloaded secretion (FE3HOXUtex)
   Fe(III)hydoxamate, unloaded [cytosol] + H+ [periplasm] → Fe(III)hydoxamate, unloaded [periplasm] + H+ [cytosol]

39. Fe(III)hydroxamate unloaded secretion (extracellular) (FE3HOXUtpp)
   Fe(III)hydoxamate, unloaded [periplasm] + H+ [periplasm] → Fe(III)hydoxamate, unloaded [extracellular space] + H+ [cytosol]

40. Fe(III) hydroxamate Fe-loading reaction (spontaneaous) (FE3HOXexs)
   Iron (Fe3+) + Fe(III)hydoxamate, unloaded → Fe(III)hydroxamate  (extracellular space)

41. Fe(III)hydroxamate reductase (FE3HOXR2)
   2 Fe(III)hydroxamate + Reduced → 2 Fe2+ + 2 Fe(III)hydoxamate, unloaded + FMN + 2 H+  (cytosol)

42. Fe(III)hydroxamate reductase (FE3HOXR3)
   2 Fe(III)hydroxamate + Reduced riboflavin → 2 Fe2+ + 2 Fe(III)hydoxamate, unloaded + 2 H+ + Riboflavin  (cytosol)

43. Iron (III) transport via ABC system (periplasm to cytoplasm) (FE3abcpp), EC 3.6.3.30
   ATP [cytosol] + Iron (Fe3+) [periplasm] + H2O [cytosol] → ADP [cytosol] + Iron (Fe3+) [cytosol] + H+ [cytosol] + Phosphate [cytosol]

44. Ferrichrome transport via ABC system (periplasm) (FECRMabcpp), EC 3.6.3.34
   ATP [cytosol] + Ferrichrome [periplasm] + H2O [cytosol] + 3.50028 prot_pool [cytosol] → ADP [cytosol] + Ferrichrome [cytosol] + H+ [cytosol] + Phosphate [cytosol]
   Genes: fhuB and fhuD and fhuC

45. Ferrichrome reductase (FECRMR1)
   Flavin adenine dinucleotide reduced + 2 Ferrichrome → Flavin adenine dinucleotide oxidized + 2 Fe2+ + 2 Ferrichrome minus + 2 H+  (cytosol)

46. Ferrichrome (minus Fe) secretion (to periplasm) (FECRMUtpp)
   Ferrichrome minus [cytosol] + H+ [periplasm] → Ferrichrome minus [periplasm] + H+ [cytosol]

47. Ferrichrome (minus Fe) secretion (to extracellular) (FECRMUtex)
   Ferrichrome minus [periplasm] + H+ [periplasm] → Ferrichrome minus [extracellular space] + H+ [cytosol]

48. Ferrichrome Fe(III)-loading reaction (spontaneous) (FECRMexs)
   Iron (Fe3+) + Ferrichrome minus → Ferrichrome  (extracellular space)

49. Ferrichrome reductase (FECRMR2)
   2 Ferrichrome + Reduced → 2 Fe2+ + 2 Ferrichrome minus + FMN + 2 H+  (cytosol)

50. Ferrichrome reductase (FECRMR3)
   2 Ferrichrome + Reduced riboflavin → 2 Fe2+ + 2 Ferrichrome minus + 2 H+ + Riboflavin  (cytosol)

51. Fe-enterobactin transport via ABC system (periplasm) (FEENTERabcpp), EC 3.6.3.34
   ATP [cytosol] + Fe-enterobactin [periplasm] + H2O [cytosol] + 1.11415 prot_pool [cytosol] → ADP [cytosol] + Fe-enterobactin [cytosol] + H+ [cytosol] + Phosphate [cytosol]
   Genes: fepG and fepB and fepD and fepC

52. Enterochelin Esterase (Fe containing) (FEENTERES)
   Fe-enterobactin + H2O + 0.362479 prot_pool → 2-3-dihydroxybenzoylserine trimer-Fe-III  (cytosol)
   Genes: fes

53. Fe-enterobactin reduction (Fe(III)-unloading) (FEENTERR1)
   Flavin adenine dinucleotide reduced + 2 Fe-enterobactin → 2 Enterochelin + Flavin adenine dinucleotide oxidized + 2 Fe2+ + 2 H+  (cytosol)

54. Enterochelin Esterase (ENTERES), EC 3.1.1
   Enterochelin + 3 H2O + 0.370459 prot_pool → 3 2,3-dihydroxybenzoylserine + 3 H+  (cytosol)
   Genes: fes

55. Fe-enterobactin reduction (Fe(III)-unloading) (FEENTERR2)
   2 Fe-enterobactin + Reduced → 2 Enterochelin + 2 Fe2+ + FMN + 2 H+  (cytosol)

56. Fe-enterobactin reduction (Fe(III)-unloading) (FEENTERR3)
   2 Fe-enterobactin + Reduced riboflavin → 2 Enterochelin + 2 Fe2+ + 2 H+ + Riboflavin  (cytosol)

57. Fe-enterobactin reduction via nadph (FEENTERR4)
   2 Fe-enterobactin + Nicotinamide adenine dinucleotide phosphate - reduced + 674.834 prot_pool → 2 Enterochelin + 2 Fe2+ + H+ + Nicotinamide adenine dinucleotide phosphate  (cytosol)
   Genes: nfeF

58. Enterochelin transport (secretion periplasm) (FEENTERtex)
   Enterochelin [periplasm] + H+ [periplasm] + 0.574156 prot_pool [cytosol] → Enterochelin [extracellular space] + H+ [cytosol]
   Genes: tolC

59. Enterobactin Fe(III) binding (spontaneous) (FEENTERexs)
   Enterochelin + Iron (Fe3+) → Fe-enterobactin  (extracellular space)

60. Ferroxamine transport via ABC system (periplasm) (FEOXAMabcpp)
   ATP [cytosol] + Generic ferrioxamine-Fe-III [periplasm] + H2O [cytosol] + 7.00335 prot_pool [cytosol] → ADP [cytosol] + Generic ferrioxamine-Fe-III [cytosol] + H+ [cytosol] + Phosphate [cytosol]
   Genes: fhuD and fhuB and fhuC

61. Ferroxamine reductase (FEOXAMR1)
   Flavin adenine dinucleotide reduced + 2 Generic ferrioxamine-Fe-III + 7.50452 prot_pool → Flavin adenine dinucleotide oxidized + 2 Fe2+ + 2 Ferroxamine minus Fe(3) + 2 H+  (cytosol)
   Genes: fhuF

62. Ferroxamine (minus Fe3) secretion (to periplasm) (FEOXAMUtpp)
   Ferroxamine minus Fe(3) [cytosol] + H+ [periplasm] → Ferroxamine minus Fe(3) [periplasm] + H+ [cytosol]

63. Ferroxamine (minus Fe3) secretion (to extracellular) (FEOXAMUtex)
   Ferroxamine minus Fe(3) [periplasm] + H+ [periplasm] → Ferroxamine minus Fe(3) [extracellular space] + H+ [cytosol]

64. Ferroxamine Fe3-loading reaction (spontaneous) (FEOXAMexs)
   Iron (Fe3+) + Ferroxamine minus Fe(3) → Generic ferrioxamine-Fe-III  (extracellular space)

65. Ferroxamine reductase (FEOXAMR2)
   2 Generic ferrioxamine-Fe-III + Reduced + 7.50452 prot_pool → 2 Fe2+ + 2 Ferroxamine minus Fe(3) + FMN + 2 H+  (cytosol)
   Genes: fhuF

66. Ferroxamine reductase (FEOXAMR3)
   2 Generic ferrioxamine-Fe-III + Reduced riboflavin + 6.21922 prot_pool → 2 Fe2+ + 2 Ferroxamine minus Fe(3) + 2 H+ + Riboflavin  (cytosol)
   Genes: fhuF

67. Hydrogen sulfide oxidation (H2SO)
   Hydrogen sulfide + 2 O2 → 2 H+ + Sulfate  (cytosol)

68. Mercury (Hg+2) ABC transporter (periplasm) (HG2abcpp)
   ATP [cytosol] + H2O [cytosol] + Mercury charged 2 [cytosol] + 27.1415 prot_pool [cytosol] → ADP [cytosol] + H+ [cytosol] + Mercury charged 2 [periplasm] + Phosphate [cytosol]
   Genes: zntA

69. Mercury (Hg+2) transport out via proton antiport (periplasm) (HG2t3pp)
   H+ [periplasm] + Mercury charged 2 [cytosol] + 0.351784 prot_pool [cytosol] → H+ [cytosol] + Mercury charged 2 [periplasm]
   Genes: fieF

70. Manganese transport in via permease (no H+) (MN2tpp)
   Manganese [periplasm] + 0.282959 prot_pool [cytosol] → Manganese [cytosol]
   Genes: zupT

71. Nitrious oxide transport (diffusion) (N2Otpp)
   Nitrous oxide [periplasm] ⇌ Nitrous oxide [cytosol]

72. Sodium proton antiporter (H:NA is 1.5) (periplasm) (NAt3_1p5pp)
   3 H+ [periplasm] + 2 Sodium [cytosol] + 0.606068 prot_pool [cytosol] → 3 H+ [cytosol] + 2 Sodium [periplasm]
   Genes: nhaB

73. Sodium proton antiporter (H:NA is 2) (periplasm) (NAt3_2pp)
   2 H+ [periplasm] + Sodium [cytosol] + 0.441838 prot_pool [cytosol] → 2 H+ [cytosol] + Sodium [periplasm]
   Genes: nhaA

74. Ammonia reversible transport (periplasm) (NH4tpp)
   Ammonium [periplasm] + 0.475588 prot_pool [cytosol] → Ammonium [cytosol]
   Genes: amtB

75. Ammonia reversible transport (periplasm) (reversible) (NH4tpp_REV)
   Ammonium [cytosol] + 0.475588 prot_pool [cytosol] → Ammonium [periplasm]
   Genes: amtB

76. NO transport (diffusion) (NOtpp)
   Nitric oxide [periplasm] ⇌ Nitric oxide [cytosol]

77. O2 transport via diffusion (periplasm) (O2tpp)
   O2 [periplasm] ⇌ O2 [cytosol]

78. Phosphate export via facillated diffusion (periplasm) (PItpp)
   Phosphate [cytosol] → Phosphate [periplasm]
   Genes: yjbB

79. Phosphate transport via ABC system (uptake, periplasm) (PIuabcpp), EC 3.6.3.27
   ATP [cytosol] + H2O [cytosol] + Phosphate [periplasm] + 2.01523 prot_pool [cytosol] → ADP [cytosol] + H+ [cytosol] + 2 Phosphate [cytosol]
   Genes: pstB and pstC and pstS and pstA

80. Selenate reductase (SELR)
   Menaquinol 8 + Selenate + 2.37215 prot_pool → H2O + Menaquinone 8 + Selenite  (cytosol)
   Genes: ynfG and ynfH and ynfF and ynfE

81. Selenate glutathione reductase (SELGTHR)
   4 Reduced glutathione + 2 H+ + Selenite → Selenodiglutathione + Oxidized glutathione + 3 H2O  (cytosol)

82. Selenate glutathione reductase II (SELGTHR2)
   Selenodiglutathione + H+ + Nicotinamide adenine dinucleotide phosphate - reduced → Glutathiolselenolate + Reduced glutathione + Nicotinamide adenine dinucleotide phosphate  (cytosol)

83. Selenate glutathione reductase III (SELGTHR3)
   Glutathiolselenolate + Nicotinamide adenine dinucleotide phosphate - reduced → Reduced glutathione + Nicotinamide adenine dinucleotide phosphate + Selenide  (cytosol)

84. Arsenate reductase (ASR), EC 1.20.4.1
   Arsenate + 2 Reduced glutathione + 0.0201579 prot_pool → Arsenite + Oxidized glutathione + H2O  (cytosol)
   Genes: grxB and arsC

85. SO2 transport via diffusion (periplasm) (SO2tpp)
   Sulfur dioxide [periplasm] ⇌ Sulfur dioxide [cytosol]

86. Sulfate transport in via proton symport (periplasm to cytoplasm) (SO4t2pp)
   H+ [periplasm] + Sulfate [periplasm] + 0.313088 prot_pool [cytosol] → H+ [cytosol] + Sulfate [cytosol]
   Genes: cysZ

87. Tungstate transport via ABC system (periplasm) (TUNGSabcpp), EC 3.6.3.55
   ATP [cytosol] + H2O [cytosol] + Tungstate [periplasm] + 0.775019 prot_pool [cytosol] → ADP [cytosol] + H+ [cytosol] + Phosphate [cytosol] + Tungstate [cytosol]
   Genes: modB and modC and modA

88. Calcium (Ca+2) transport out via proton antiport (periplasm) (CA2t3pp)
   Calcium [cytosol] + H+ [periplasm] + 0.418462 prot_pool [cytosol] → Calcium [periplasm] + H+ [cytosol]
   Genes: chaA

89. Calcium / sodium antiporter (1:1) (reversible) (CAt6pp_REV)
   Calcium [periplasm] + Sodium [cytosol] + 0.371165 prot_pool [cytosol] → Calcium [cytosol] + Sodium [periplasm]
   Genes: yrbG

90. Calcium / sodium antiporter (1:1) (CAt6pp)
   Calcium [cytosol] + Sodium [periplasm] + 0.371165 prot_pool [cytosol] → Calcium [periplasm] + Sodium [cytosol]
   Genes: yrbG

91. Cadmium (Cd+2) ABC transporter (periplasm) (CD2abcpp), EC 3.6.3.46, 3.6.3.3
   ATP [cytosol] + Cadmium [cytosol] + H2O [cytosol] + 0.746991 prot_pool [cytosol] → ADP [cytosol] + Cadmium [periplasm] + H+ [cytosol] + Phosphate [cytosol]
   Genes: zntA

92. Cadmium (+2) transport in via permease (no H+) (CD2tpp)
   Cadmium [periplasm] + 0.282959 prot_pool [cytosol] → Cadmium [cytosol]
   Genes: zupT

93. Magnesium (Mg+2) transport in/out via proton antiport (periplasm) (MG2t3_2pp)
   2 H+ [cytosol] + Magnesium [periplasm] → 2 H+ [periplasm] + Magnesium [cytosol]

94. Magnesium (Mg+2) transport in/out via proton antiport (periplasm) (reversible) (MG2t3_2pp_REV)
   2 H+ [periplasm] + Magnesium [cytosol] → 2 H+ [cytosol] + Magnesium [periplasm]

95. Magnesium (+2) transport in via diffusion (MG2tpp)
   Magnesium [periplasm] → Magnesium [cytosol]
   Genes: corA

96. Magnesium (Mg+2) ABC transporter (ubtake, periplasm) (MG2uabcpp), EC 3.6.3.2
   ATP [cytosol] + H2O [cytosol] + Magnesium [periplasm] + 130.481 prot_pool [cytosol] → ADP [cytosol] + H+ [cytosol] + Magnesium [cytosol] + Phosphate [cytosol]
   Genes: mgtA

97. Nickle (Ni+2) ABC transporter (periplasm) (NI2abcpp), EC 3.6.3.24
   ATP [cytosol] + H2O [cytosol] + Nickel [cytosol] + 1.39089 prot_pool [cytosol] → ADP [cytosol] + H+ [cytosol] + Nickel [periplasm] + Phosphate [cytosol]
   Genes: zntA

98. Nickel (+2) transport in via permease (no H+) (NI2tpp)
   Nickel [periplasm] + 0.390919 prot_pool [cytosol] → Nickel [cytosol]
   Genes: corA

99. Zinc (Zn+2) ABC transporter, efflux (periplasm) (ZN2abcpp), EC 3.6.3.5
   ATP [cytosol] + H2O [cytosol] + Zinc [cytosol] + 0.0711481 prot_pool [cytosol] → ADP [cytosol] + H+ [cytosol] + Phosphate [cytosol] + Zinc [periplasm]
   Genes: zntA

100. Zinc transport in via permease (no H+) (ZN2tpp)
   Zinc [periplasm] + 0.282959 prot_pool [cytosol] → Zinc [cytosol]
   Genes: zupT

101. Zinc (Zn+2) transport via ABC system (periplasm) (ZNabcpp), EC 3.6.3.5
   ATP [cytosol] + H2O [cytosol] + Zinc [periplasm] + 0.134231 prot_pool [cytosol] → ADP [cytosol] + H+ [cytosol] + Phosphate [cytosol] + Zinc [cytosol]
   Genes: znuB and znuC and znuA

Genes: cusC, cusB, cusF, cusA, phnO, grxB, arsC, chaA, yrbG, zntA, zupT, clcA, clcB, cueO, copA, pspE, fepC, fepG, fepD, fepB, fes, ssuD, feoB, mntH, fieF, nfeF, fecE, fecD, fecC, fecB, fhuC, fhuD, fhuB, tolC, fhuF, corA, mgtA, nhaB, nhaA, amtB, yjbB, pstB, pstC, pstS, pstA, ynfG, ynfH, ynfF, ynfE, cysZ, modB, modC, modA, znuB, znuC, znuA